model_spneumoniaeR6 (BioSystemsUM/BioISO): genome-scale metabolic model of an organism or community that the file does not name
File R07763_C3_cytop.xml in the GitHub repository BioSystemsUM/BioISO.

The model has 528 reactions, 489 metabolites and 372 genes. Metabolites by compartment: cytoplasmic 349, extracellular 140.

Subsystems (reactions, genes):
- Transporters pathway: 75, 81
- Drains pathway: 67, 0
- Pyrimidine metabolism: 48, 29
- Purine metabolism: 46, 41
- Fatty acid biosynthesis: 37, 8
- Glycolysis / Gluconeogenesis: 22, 26
- Reactions with no subsystem: 21, 21
- Phenylalanine, tyrosine and tryptophan biosynthesis: 18, 21
- 2-Oxocarboxylic acid metabolism: 17, 12
- Pyruvate metabolism: 17, 19
- Arginine and proline metabolism: 16, 14
- Pentose phosphate pathway: 16, 19
- Alanine, aspartate and glutamate metabolism: 15, 16
- Cysteine and methionine metabolism: 15, 13
- Folate biosynthesis: 15, 6
- Galactose metabolism: 14, 17
- Valine, leucine and isoleucine biosynthesis: 14, 8
- Biomass Pathway: 13, 8
- One carbon pool by folate: 13, 8
- Lysine biosynthesis: 12, 7
- Peptidoglycan biosynthesis: 12, 14
- Glycine, serine and threonine metabolism: 11, 15
- Methane metabolism: 11, 21
- Terpenoid backbone biosynthesis: 10, 8
- Glycerophospholipid metabolism: 10, 10
- Starch and sucrose metabolism: 10, 8
- Nicotinate and nicotinamide metabolism: 9, 7
- Pantothenate and CoA biosynthesis: 8, 7
- Nitrogen metabolism: 7, 9
- Glycerolipid metabolism: 7, 6
- Fructose and mannose metabolism: 6, 8
- Valine, leucine and isoleucine degradation: 6, 3
- D-Glutamine and D-glutamate metabolism: 5, 7
- Riboflavin metabolism: 5, 4
- Citrate cycle (TCA cycle): 4, 4
- Spontaneous: 3, 3
- Biosynthesis of unsaturated fatty acids: 3, 1
- D-Alanine metabolism: 3, 3
- Vitamin B6 metabolism: 2, 3
- Non enzymatic: 1, 0
- beta-Alanine metabolism: 1, 2